A KEGG organism pathway
Organism: Ralstonia pickettii DTP0602 (Prokaryotes > Bacteria > Betaproteobacteria > Ralstonia) (part 1 of 4)
Derived from the reference map by orthology, which does not show that the pathway is active here.

Reaction sequence 1:
1) CO2 + D-Ribulose 1,5-bisphosphate <=> 3-Phospho-D-glycerate. D-Ribulose 1,5-bisphosphate + CO2 + H2O <=> 2 3-Phospho-D-glycerate (R00024, EC 4.1.1.39). Catalysed by ribulose-bisphosphate carboxylase large chain: rbcL (N234_28335); ribulose-bisphosphate carboxylase small chain: N234_28330.
2) 3-Phospho-D-glycerate <=> 3-Phospho-D-glyceroyl phosphate. ATP + 3-Phospho-D-glycerate <=> ADP + 3-Phospho-D-glyceroyl phosphate (R01512, EC 2.7.2.3). Catalysed by phosphoglycerate kinase: N234_02800, N234_28285.
3) 3-Phospho-D-glyceroyl phosphate <=> D-Glyceraldehyde 3-phosphate. D-Glyceraldehyde 3-phosphate + Orthophosphate + NAD+ <=> 3-Phospho-D-glyceroyl phosphate + NADH + H+ (R01061, EC 1.2.1.12). Catalysed by glyceraldehyde 3-phosphate dehydrogenase (phosphorylating): N234_17885, N234_28290.
4) D-Glyceraldehyde 3-phosphate <=> Glycerone phosphate (R01015, EC 5.3.1.1). Catalysed by triosephosphate isomerase (TIM): N234_04915.
5) D-Glyceraldehyde 3-phosphate + Glycerone phosphate <=> D-Fructose 1,6-bisphosphate. D-Fructose 1,6-bisphosphate <=> Glycerone phosphate + D-Glyceraldehyde 3-phosphate (R01068, EC 4.1.2.13). Catalysed by fructose-bisphosphate aldolase, class I: N234_23820; fructose-bisphosphate aldolase, class II: N234_02810, N234_28282.
6) D-Fructose 1,6-bisphosphate <=> D-Fructose 6-phosphate. D-Fructose 1,6-bisphosphate + H2O <=> D-Fructose 6-phosphate + Orthophosphate (R00762, EC 3.1.3.11). Catalysed by fructose-1,6-bisphosphatase I / sedoheptulose-1,7-bisphosphatase: N234_28310; fructose-1,6-bisphosphatase I: N234_04670.
7) D-Fructose 6-phosphate + D-Glyceraldehyde 3-phosphate <=> D-Erythrose 4-phosphate + D-Xylulose 5-phosphate (R01067, EC 2.2.1.1). Catalysed by transketolase: N234_11295, N234_11300, N234_17890, N234_22850, N234_22855, N234_28300.
8) D-Erythrose 4-phosphate + Glycerone phosphate <=> Sedoheptulose 1,7-bisphosphate. Sedoheptulose 1,7-bisphosphate <=> Glycerone phosphate + D-Erythrose 4-phosphate (R01829, EC 4.1.2.13). Catalysed by fructose-bisphosphate aldolase, class I: N234_23820; fructose-bisphosphate aldolase, class II: N234_02810, N234_28282.
9) From the product of step 7: D-Erythrose 4-phosphate + D-Fructose 6-phosphate <=> Sedoheptulose 7-phosphate + D-Glyceraldehyde 3-phosphate. Sedoheptulose 7-phosphate + D-Glyceraldehyde 3-phosphate <=> D-Erythrose 4-phosphate + D-Fructose 6-phosphate (R08575, EC 2.2.1.2). Catalysed by transaldolase: N234_13590.
10) From the product of step 8: Sedoheptulose 1,7-bisphosphate <=> Sedoheptulose 7-phosphate. Sedoheptulose 1,7-bisphosphate + H2O <=> Sedoheptulose 7-phosphate + Orthophosphate (R01845, EC 3.1.3.11, 3.1.3.37). Catalysed by fructose-1,6-bisphosphatase I / sedoheptulose-1,7-bisphosphatase: N234_28310.
11) Sedoheptulose 7-phosphate + D-Glyceraldehyde 3-phosphate <=> D-Ribose 5-phosphate + D-Xylulose 5-phosphate (R01641, EC 2.2.1.1). Catalysed by transketolase: N234_11295, N234_11300, N234_17890, N234_22850, N234_22855, N234_28300.
12) D-Ribose 5-phosphate <=> D-Ribulose 5-phosphate (R01056, EC 5.3.1.6). Catalysed by ribose 5-phosphate isomerase A: N234_13585.
13) From the product of step 11: D-Xylulose 5-phosphate <=> D-Ribulose 5-phosphate. D-Ribulose 5-phosphate <=> D-Xylulose 5-phosphate (R01529, EC 5.1.3.1). Catalysed by ribulose-phosphate 3-epimerase: N234_18680, N234_28315.
14) D-Ribulose 5-phosphate <=> D-Ribulose 1,5-bisphosphate. ATP + D-Ribulose 5-phosphate <=> ADP + D-Ribulose 1,5-bisphosphate (R01523, EC 2.7.1.19). Catalysed by phosphoribulokinase: N234_28305.

Reaction sequence 2 (genes listed for only part of it):
1) Catechol <=> 2-Hydroxymuconate semialdehyde. Catechol + Oxygen <=> 2-Hydroxymuconate semialdehyde (R00816, EC 1.13.11.2). Catalysed by catechol 2,3-dioxygenase: N234_08140.
2) 2-Hydroxymuconate semialdehyde <=> 2-Hydroxymuconate. 2-Hydroxymuconate semialdehyde + NAD+ + H2O <=> 2-Hydroxymuconate + NADH + H+ (R02762, EC 1.2.1.85). Catalysed by aminomuconate-semialdehyde/2-hydroxymuconate-6-semialdehyde dehydrogenase: gabD (N234_08145), N234_12220.
3) 2-Hydroxymuconate <=> gamma-Oxalocrotonate (R03966, EC 5.3.2.6). Catalysed by 4-oxalocrotonate tautomerase: N234_08160, N234_09400, N234_12205, N234_15590, N234_18065, N234_23240.
4) gamma-Oxalocrotonate <=> 2-Hydroxy-2,4-pentadienoate. gamma-Oxalocrotonate <=> 2-Hydroxy-2,4-pentadienoate + CO2 (R02602, EC 4.1.1.77). Catalysed by 2-oxo-3-hexenedioate decarboxylase: N234_08155, N234_12210.
5) 2-Hydroxy-2,4-pentadienoate <=> 4-Hydroxy-2-oxopentanoate. 2-Hydroxy-2,4-pentadienoate + H2O <=> 4-Hydroxy-2-oxopentanoate (R02601, EC 4.2.1.80). Catalysed by 2-keto-4-pentenoate hydratase: N234_23035, N234_29175, N234_34805; 2-oxopent-4-enoate/cis-2-oxohex-4-enoate hydratase: N234_08150, N234_12215.
6) 4-Hydroxy-2-oxopentanoate <=> Pyruvate + Acetaldehyde. Acetaldehyde + Pyruvate <=> 4-Hydroxy-2-oxopentanoate (R00750, EC 4.1.3.39). Catalysed by 4-hydroxy 2-oxovalerate aldolase: N234_08170, N234_12195, N234_23020, N234_29155, N234_34815.
7) Acetaldehyde <=> Acetyl-CoA. Acetaldehyde + CoA + NAD+ <=> Acetyl-CoA + NADH + H+ (R00228, EC 1.2.1.10). Catalysed by acetaldehyde dehydrogenase: N234_08165, N234_12200, N234_23025, N234_29160, N234_34810.
8) New starting compound: 4-Methylcatechol <=> 2-Hydroxy-5-methyl-cis,cis-muconic semialdehyde. 4-Methylcatechol + Oxygen <=> 2-Hydroxy-5-methyl-cis,cis-muconic semialdehyde (R05295, EC 1.13.11.2). Catalysed by catechol 2,3-dioxygenase: N234_08140.
9) 2-Hydroxy-5-methyl-cis,cis-muconic semialdehyde <=> 2-Hydroxy-5-methyl-cis,cis-muconate. 2-Hydroxy-5-methyl-cis,cis-muconic semialdehyde + NAD+ + H2O <=> 2-Hydroxy-5-methyl-cis,cis-muconate + NADH + H+ (R05353, EC 1.2.1.85). Catalysed by aminomuconate-semialdehyde/2-hydroxymuconate-6-semialdehyde dehydrogenase: gabD, N234_12220.
10) 2-Hydroxy-5-methyl-cis,cis-muconate <=> 2-Oxo-5-methyl-cis-muconate (R05389, EC 5.3.2.6). Catalysed by 4-oxalocrotonate tautomerase: N234_08160, N234_09400, N234_12205, N234_15590, N234_18065, N234_23240.
11) 2-Oxo-5-methyl-cis-muconate <=> 2-Hydroxy-cis-hex-2,4-dienoate. 2-Oxo-5-methyl-cis-muconate <=> 2-Hydroxy-cis-hex-2,4-dienoate + CO2 (R05374, EC 4.1.1.77). Catalysed by 2-oxo-3-hexenedioate decarboxylase: N234_08155, N234_12210.
12) 2-Hydroxy-cis-hex-2,4-dienoate <=> 4-Hydroxy-2-oxohexanoic acid. 2-Hydroxy-cis-hex-2,4-dienoate + H2O <=> 4-Hydroxy-2-oxohexanoic acid (R05864, EC 4.2.1.132). Catalysed by 2-oxopent-4-enoate/cis-2-oxohex-4-enoate hydratase: N234_08150, N234_12215.
13) 4-Hydroxy-2-oxohexanoic acid <=> Pyruvate + Propanal. Reaction R05298. No gene is listed for this step.
14) Propanal <=> Propanoyl-CoA. Reaction R09097. No gene is listed for this step.

Reaction sequence 3:
1) Benzoate <=> (1R,6S)-1,6-Dihydroxycyclohexa-2,4-diene-1-carboxylate. Benzoate + NADH + H+ + Oxygen <=> (1R,6S)-1,6-Dihydroxycyclohexa-2,4-diene-1-carboxylate + NAD+ (R05621, EC 1.14.12.10). Catalysed by benzoate/toluate 1,2-dioxygenase subunit alpha: N234_37285; benzoate/toluate 1,2-dioxygenase subunit beta: N234_37280; benzoate/toluate 1,2-dioxygenase reductase component: N234_34770, N234_37275.
2) (1R,6S)-1,6-Dihydroxycyclohexa-2,4-diene-1-carboxylate <=> Catechol. (1R,6S)-1,6-Dihydroxycyclohexa-2,4-diene-1-carboxylate + NAD+ <=> Catechol + NADH + CO2 + H+ (R00813, EC 1.3.1.25). Catalysed by dihydroxycyclohexadiene carboxylate dehydrogenase: N234_27840, benD (N234_37270).
3) New starting compound: Toluate <=> cis-1,2-Dihydroxy-4-methylcyclohexa-3,5-diene-1-carboxylate. Toluate + Oxygen + NADH + H+ <=> cis-1,2-Dihydroxy-4-methylcyclohexa-3,5-diene-1-carboxylate + NAD+ (R05290, EC 1.14.12.-). Catalysed by benzoate/toluate 1,2-dioxygenase subunit alpha: N234_37285; benzoate/toluate 1,2-dioxygenase subunit beta: N234_37280; benzoate/toluate 1,2-dioxygenase reductase component: N234_34770, N234_37275.
4) cis-1,2-Dihydroxy-4-methylcyclohexa-3,5-diene-1-carboxylate <=> 4-Methylcatechol. cis-1,2-Dihydroxy-4-methylcyclohexa-3,5-diene-1-carboxylate + NAD+ <=> 4-Methylcatechol + CO2 + NADH + H+ (R05292, EC 1.3.1.67). Catalysed by dihydroxycyclohexadiene carboxylate dehydrogenase: N234_27840, benD.
5) New starting compound: o-Toluate <=> 1,2-Dihydroxy-6-methylcyclohexa-3,5-dienecarboxylate. o-Toluate + Oxygen + NADH + H+ <=> 1,2-Dihydroxy-6-methylcyclohexa-3,5-dienecarboxylate + NAD+ (R05428, EC 1.14.12.-). Catalysed by benzoate/toluate 1,2-dioxygenase subunit alpha: N234_37285; benzoate/toluate 1,2-dioxygenase subunit beta: N234_37280; benzoate/toluate 1,2-dioxygenase reductase component: N234_34770, N234_37275.
6) 1,2-Dihydroxy-6-methylcyclohexa-3,5-dienecarboxylate <=> 2,3-Dihydroxytoluene. 1,2-Dihydroxy-6-methylcyclohexa-3,5-dienecarboxylate + NAD+ <=> 2,3-Dihydroxytoluene + NADH + CO2 + H+ (R05314, EC 1.3.1.68). Catalysed by dihydroxycyclohexadiene carboxylate dehydrogenase: N234_27840, benD.
7) New starting compound: m-Methylbenzoate <=> 1,6-Dihydroxy-5-methylcyclohexa-2,4-dienecarboxylate. m-Methylbenzoate + NADH + Oxygen + H+ <=> 1,6-Dihydroxy-5-methylcyclohexa-2,4-dienecarboxylate + NAD+ (R05665, EC 1.14.12.-). Catalysed by benzoate/toluate 1,2-dioxygenase subunit alpha: N234_37285; benzoate/toluate 1,2-dioxygenase subunit beta: N234_37280; benzoate/toluate 1,2-dioxygenase reductase component: N234_34770, N234_37275.
8) 1,6-Dihydroxy-5-methylcyclohexa-2,4-dienecarboxylate <=> 2,3-Dihydroxytoluene. 1,6-Dihydroxy-5-methylcyclohexa-2,4-dienecarboxylate + NAD+ <=> 2,3-Dihydroxytoluene + CO2 + NADH + H+ (R05309, EC 1.3.1.-). Catalysed by dihydroxycyclohexadiene carboxylate dehydrogenase: N234_27840, benD.

Reaction sequence 4 (genes listed for only part of it):
1) trans-Cinnamate <=> cis-3-(3-Carboxyethenyl)-3,5-cyclohexadiene-1,2-diol. trans-Cinnamate + Oxygen + NADH + H+ <=> cis-3-(3-Carboxyethenyl)-3,5-cyclohexadiene-1,2-diol + NAD+ (R06783, EC 1.14.12.19). Catalysed by 3-phenylpropionate/trans-cinnamate dioxygenase ferredoxin reductase component: N234_12820, N234_24835; 3-phenylpropionate/trans-cinnamate dioxygenase ferredoxin component: N234_24840, N234_30475.
2) cis-3-(3-Carboxyethenyl)-3,5-cyclohexadiene-1,2-diol <=> trans-2,3-Dihydroxycinnamate. Reaction R06785. No gene is listed for this step.
3) From the substrate of step 1: trans-Cinnamate => trans-3-Hydroxycinnamate. Reaction R06781. No gene is listed for this step.
4) trans-3-Hydroxycinnamate <=> trans-2,3-Dihydroxycinnamate. trans-3-Hydroxycinnamate + Oxygen + NADH + H+ <=> trans-2,3-Dihydroxycinnamate + H2O + NAD+ (R06787, EC 1.14.13.127). Catalysed by 3-(3-hydroxy-phenyl)propionate hydroxylase: N234_23045, N234_29540, N234_30015, N234_30845, N234_34290.
5) trans-2,3-Dihydroxycinnamate <=> 2-Hydroxy-6-ketononatrienedioate. trans-2,3-Dihydroxycinnamate + Oxygen <=> 2-Hydroxy-6-ketononatrienedioate (R06788, EC 1.13.11.16). Catalysed by 2,3-dihydroxyphenylpropionate 1,2-dioxygenase: mhpB (N234_23040), mhpB (N234_34800), N234_36990.
6) 2-Hydroxy-6-ketononatrienedioate <=> 2-Hydroxy-2,4-pentadienoate. 2-Hydroxy-6-ketononatrienedioate + H2O <=> 2-Hydroxy-2,4-pentadienoate + Fumarate (R06789, EC 3.7.1.14). Catalysed by 2-hydroxy-6-oxonona-2,4-dienedioate hydrolase: N234_23050, N234_34820.
7) 2-Hydroxy-2,4-pentadienoate <=> 4-Hydroxy-2-oxopentanoate. Reaction R02601 (N234_23035, N234_29175, N234_34805, N234_08150, N234_12215), as in step 5 of reaction sequence 2.
8) 4-Hydroxy-2-oxopentanoate <=> Acetaldehyde. Reaction R00750 (N234_08170, N234_12195, N234_23020, N234_29155, N234_34815), as in step 6 of reaction sequence 2.
9) Acetaldehyde <=> Acetyl-CoA. Reaction R00228 (N234_08165, N234_12200, N234_23025, N234_29160, N234_34810), as in step 7 of reaction sequence 2.

Reaction sequence 5:
1) Oxaloacetate + Propanoyl-CoA <=> 2-Methylcitrate. 2-Methylcitrate + CoA <=> Propanoyl-CoA + Oxaloacetate + H2O (R00931, EC 2.3.3.5). Catalysed by 2-methylcitrate synthase: N234_11040, N234_14945.
2) 2-Methylcitrate <=> 2-Methyl-trans-aconitate. 2-Methylcitrate <=> 2-Methyl-trans-aconitate + H2O (R11263, EC 4.2.1.117). Catalysed by 2-methylcitrate dehydratase (2-methyl-trans-aconitate forming): N234_11045.
3) 2-Methyl-trans-aconitate <=> (Z)-But-2-ene-1,2,3-tricarboxylate (R11264, EC 5.3.3.-). Catalysed by 2-methylaconitate isomerase: N234_11050.
* Alternative to steps 2-3: 2-Methylcitrate <=> (Z)-But-2-ene-1,2,3-tricarboxylate. 2-Methylcitrate <=> (Z)-But-2-ene-1,2,3-tricarboxylate + H2O (R04424, EC 4.2.1.79). Catalysed by 2-methylcitrate dehydratase: N234_09130, prpD (N234_11055), N234_23230.
4) (Z)-But-2-ene-1,2,3-tricarboxylate <=> (2S,3R)-3-Hydroxybutane-1,2,3-tricarboxylate. (2S,3R)-3-Hydroxybutane-1,2,3-tricarboxylate <=> (Z)-But-2-ene-1,2,3-tricarboxylate + H2O (R04425, EC 4.2.1.99). Catalysed by aconitate hydratase 2 / 2-methylisocitrate dehydratase: N234_24140; aconitate hydratase A / 2-methylisocitrate dehydratase: acnA (N234_14955), acnA (N234_33730).
5) (2S,3R)-3-Hydroxybutane-1,2,3-tricarboxylate <=> Succinate. (2S,3R)-3-Hydroxybutane-1,2,3-tricarboxylate <=> Pyruvate + Succinate (R00409, EC 4.1.3.30). Catalysed by isocitrate/methylisocitrate lyase: N234_12985, N234_35060; methylisocitrate lyase: prpB (N234_11035).
6) Succinate <=> Fumarate. Quinone + Succinate <=> Hydroquinone + Fumarate (R02164, EC 1.3.5.1). Catalysed by succinate dehydrogenase flavoprotein subunit: sdhA (N234_14915); succinate dehydrogenase iron-sulfur subunit: sdhB (N234_14910); succinate dehydrogenase cytochrome b subunit: N234_14925; succinate dehydrogenase membrane anchor subunit: N234_14920; succinate dehydrogenase flavoprotein subunit: N234_26040; succinate dehydrogenase iron-sulfur subunit: N234_26025; succinate dehydrogenase subunit C: N234_26030; succinate dehydrogenase subunit D: N234_26035.
7) Fumarate <=> (S)-Malate. (S)-Malate <=> Fumarate + H2O (R01082, EC 4.2.1.2). Catalysed by fumarate hydratase, class I: N234_14400, N234_25245; fumarate hydratase, class II: fumC (N234_21390), fumC (N234_22605), N234_35890.
8) (S)-Malate <=> Oxaloacetate. (S)-Malate + NAD+ <=> Oxaloacetate + NADH + H+ (R00342, EC 1.1.1.37). Catalysed by malate dehydrogenase: N234_14935.

Reaction sequence 6:
1) Nicotinate <=> 6-Hydroxynicotinate. Nicotinate + H2O + 2 Ferricytochrome <=> 6-Hydroxynicotinate + 2 Ferrocytochrome + 2 H+ (R09473, EC 1.17.2.1). Catalysed by nicotinate dehydrogenase subunit A: N234_04310; nicotinate dehydrogenase subunit B: N234_04305, N234_04345.
2) 6-Hydroxynicotinate <=> 2,5-Dihydroxypyridine. 6-Hydroxynicotinate + NADH + Oxygen + H+ <=> 2,5-Dihydroxypyridine + NAD+ + CO2 + H2O (R08764, EC 1.14.13.114). Catalysed by 6-hydroxynicotinate 3-monooxygenase: N234_04315.
3) 2,5-Dihydroxypyridine <=> N-Formylmaleamic acid. 2,5-Dihydroxypyridine + Oxygen <=> N-Formylmaleamic acid (R09125, EC 1.13.11.9). Catalysed by 2,5-dihydroxypyridine 5,6-dioxygenase: N234_04330, N234_15835, N234_24890.
4) N-Formylmaleamic acid <=> Maleamate. N-Formylmaleamic acid + H2O <=> Maleamate + Formate (R09126, EC 3.5.1.106). Catalysed by N-formylmaleamate deformylase: N234_04325, N234_24885.
5) Maleamate <=> Maleic acid. Maleic acid + Ammonia <=> Maleamate + H2O (R03540, EC 3.5.1.107). Catalysed by maleamate amidohydrolase: N234_04335, N234_24895.
6) Maleic acid <=> Fumarate (R01087, EC 5.2.1.1). Catalysed by maleate isomerase: N234_00215, N234_03080, N234_04320, N234_09685, N234_23140, N234_24880.

Reaction sequence 7:
1) beta-D-Glucose 6-phosphate <=> D-Glucono-1,5-lactone 6-phosphate. beta-D-Glucose 6-phosphate + NADP+ <=> D-Glucono-1,5-lactone 6-phosphate + NADPH + H+ (R02736, EC 1.1.1.363, 1.1.1.49). Catalysed by glucose-6-phosphate 1-dehydrogenase: N234_01445, N234_28960, N234_34330.
2) D-Glucono-1,5-lactone 6-phosphate <=> 6-Phospho-D-gluconate. D-Glucono-1,5-lactone 6-phosphate + H2O <=> 6-Phospho-D-gluconate (R02035, EC 3.1.1.31). Catalysed by 6-phosphogluconolactonase: N234_34325; 6-phosphogluconolactonase: N234_33735.
3) 6-Phospho-D-gluconate <=> 2-Dehydro-3-deoxy-6-phospho-D-gluconate. 6-Phospho-D-gluconate <=> 2-Dehydro-3-deoxy-6-phospho-D-gluconate + H2O (R02036, EC 4.2.1.12). Catalysed by phosphogluconate dehydratase: N234_05560, N234_34335.
4) 2-Dehydro-3-deoxy-6-phospho-D-gluconate <=> D-Glyceraldehyde 3-phosphate + Pyruvate (R05605, EC 4.1.2.14). Catalysed by 2-dehydro-3-deoxyphosphogluconate aldolase / (4S)-4-hydroxy-2-oxoglutarate aldolase: N234_27180.

Reaction sequence 8:
1) Catechol <=> cis,cis-Muconate. Catechol + Oxygen <=> cis,cis-Muconate (R00817, EC 1.13.11.1). Catalysed by catechol 1,2-dioxygenase: N234_37290.
2) cis,cis-Muconate <=> (S)-5-Oxo-2,5-dihydrofuran-2-acetate (R06989, EC 5.5.1.1). Catalysed by muconate cycloisomerase: N234_27855.
3) (S)-5-Oxo-2,5-dihydrofuran-2-acetate <=> 2-Oxo-2,3-dihydrofuran-5-acetate (R06990, EC 5.3.3.4). Catalysed by muconolactone D-isomerase: N234_27860.
4) 2-Oxo-2,3-dihydrofuran-5-acetate <=> 3-Oxoadipate. 2-Oxo-2,3-dihydrofuran-5-acetate + H2O <=> 3-Oxoadipate (R02991, EC 3.1.1.24). Catalysed by 3-oxoadipate enol-lactonase: N234_00525, N234_15830, N234_27870; 3-oxoadipate enol-lactonase / 4-carboxymuconolactone decarboxylase: N234_32957.

Reaction sequence 9:
1) Nitrate => Nitrite. Nitrite + Acceptor + H2O <=> Nitrate + Reduced acceptor (R00798, EC 1.7.99.-). Catalysed by nitrate reductase / nitrite oxidoreductase, alpha subunit: narZ (N234_32790); nitrate reductase / nitrite oxidoreductase, beta subunit: narH (N234_32795); assimilatory nitrate reductase catalytic subunit: N234_24710; nitrate reductase gamma subunit: N234_32805; nitrate reductase (cytochrome): N234_24985; nitrate reductase (cytochrome), electron transfer subunit: N234_24980. Alternatively: Nitrate + Hydroquinone <=> Nitrite + Quinone + H2O (R09497, EC 1.7.5.1). Catalysed by nitrate reductase / nitrite oxidoreductase, alpha subunit: narZ; nitrate reductase / nitrite oxidoreductase, beta subunit: narH; nitrate reductase gamma subunit: N234_32805. Alternatively: 2 Ferrocytochrome + Nitrate <=> 2 Ferricytochrome + Nitrite + H2O (R03071, EC 1.9.6.1). Catalysed by nitrate reductase (cytochrome): N234_24985.
2) Nitrite <=> Ammonia. Ammonia + 3 NAD+ + 2 H2O <=> Nitrite + 3 NADH + 3 H+ (R00787, EC 1.7.1.15, 1.7.1.4). Catalysed by nitrite reductase (NADH) large subunit: N234_24725; nitrite reductase (NADH) small subunit: N234_24720; nitrite reductase [NAD(P)H] large subunit: N234_24715.

Reaction sequence 10:
1) Benzene <=> Phenol. Benzene + Oxygen + NADH + H+ <=> Phenol + NAD+ + H2O (R10042, EC 1.14.13.244). Catalysed by phenol/toluene 2-monooxygenase (NADH) P3/A3: N234_08120; phenol/toluene 2-monooxygenase (NADH) P1/A1: N234_08110; phenol/toluene 2-monooxygenase (NADH) P2/A2: N234_08115; phenol/toluene 2-monooxygenase (NADH) P4/A4: N234_08125; phenol/toluene 2-monooxygenase (NADH) P5/A5: N234_08130; phenol/toluene 2-monooxygenase (NADH) P0/A0: N234_08105.
2) Phenol <=> Catechol. Phenol + Oxygen + NADH + H+ <=> Catechol + NAD+ + H2O (R10043, EC 1.14.13.244). Catalysed by phenol/toluene 2-monooxygenase (NADH) P3/A3: N234_08120; phenol/toluene 2-monooxygenase (NADH) P1/A1: N234_08110; phenol/toluene 2-monooxygenase (NADH) P2/A2: N234_08115; phenol/toluene 2-monooxygenase (NADH) P4/A4: N234_08125; phenol/toluene 2-monooxygenase (NADH) P5/A5: N234_08130; phenol/toluene 2-monooxygenase (NADH) P0/A0: N234_08105.

Reaction sequence 11:
1) Acetyl-CoA <=> Acetyl phosphate. Acetyl-CoA + Orthophosphate <=> CoA + Acetyl phosphate (R00230, EC 2.3.1.8). Catalysed by phosphate acetyltransferase: N234_27770, N234_31025.
2) Acetyl phosphate <=> Acetate. ATP + Acetate <=> ADP + Acetyl phosphate (R00315, EC 2.7.2.1). Catalysed by acetate kinase: N234_27775.

Reaction sequence 12:
1) Salicylate <=> 2,5-Dihydroxybenzoate. Salicylate + NADH + Oxygen + H+ <=> 2,5-Dihydroxybenzoate + NAD+ + H2O (R07709, EC 1.14.13.172). Catalysed by naphthalene 1,2-dioxygenase ferredoxin component: N234_28715; naphthalene 1,2-dioxygenase ferredoxin reductase component: N234_28700; salicylate 5-hydroxylase large subunit: N234_28705; salicylate 5-hydroxylase small subunit: N234_28710. Alternatively: Salicylate + NADPH + Oxygen + H+ <=> 2,5-Dihydroxybenzoate + NADP+ + H2O (R07710, EC 1.14.13.172). Catalysed by naphthalene 1,2-dioxygenase ferredoxin component: N234_28715; naphthalene 1,2-dioxygenase ferredoxin reductase component: N234_28700; salicylate 5-hydroxylase large subunit: N234_28705; salicylate 5-hydroxylase small subunit: N234_28710.

Reaction sequence 13 (genes listed for only part of it):
1) Acetyl-CoA <=> Malonyl-CoA. ATP + Acetyl-CoA + HCO3- <=> ADP + Orthophosphate + Malonyl-CoA (R00742, EC 6.4.1.2). Catalysed by acetyl-CoA carboxylase, biotin carboxylase subunit: N234_03220, N234_18015, N234_29085; acetyl-CoA carboxylase carboxyl transferase subunit alpha: N234_05770; acetyl-CoA carboxylase carboxyl transferase subunit beta: N234_14815; acetyl-CoA carboxylase biotin carboxyl carrier protein: N234_03225, N234_03230, N234_18010, N234_29080, N234_29090; acetyl-CoA/propionyl-CoA/long-chain acyl-CoA carboxylase, biotin carboxylase, biotin carboxyl carrier protein: N234_34730.
2) Malonyl-CoA <=> 3-Oxopropanoate. Reaction R00740. No gene is listed for this step.
3) 3-Oxopropanoate <=> 3-Hydroxypropanoate. Reaction R09289. No gene is listed for this step.
4) 3-Hydroxypropanoate <=> 3-Hydroxypropionyl-CoA. Reaction R09286. No gene is listed for this step.
5) 3-Hydroxypropionyl-CoA <=> Propenoyl-CoA. 3-Hydroxypropionyl-CoA <=> Propenoyl-CoA + H2O (R03045, EC 4.2.1.17). Catalysed by enoyl-CoA hydratase: N234_18640; 3-hydroxyacyl-CoA dehydrogenase / enoyl-CoA hydratase / 3-hydroxybutyryl-CoA epimerase: N234_35745.
6) Propenoyl-CoA <=> Propanoyl-CoA. Propanoyl-CoA + NADP+ <=> Propenoyl-CoA + NADPH + H+ (R00919, EC 1.3.1.-). Catalysed by acrylyl-CoA reductase (NADPH): N234_18745.
7) Propanoyl-CoA <=> (S)-Methylmalonyl-CoA. ATP + Propanoyl-CoA + HCO3- <=> ADP + Orthophosphate + (S)-Methylmalonyl-CoA (R01859, EC 6.4.1.3). Catalysed by acetyl-CoA/propionyl-CoA/long-chain acyl-CoA carboxylase, biotin carboxylase, biotin carboxyl carrier protein: N234_34730.
8) (S)-Methylmalonyl-CoA <=> (R)-Methylmalonyl-CoA. Reaction R02765. No gene is listed for this step.
9) (R)-Methylmalonyl-CoA <=> Succinyl-CoA (R00833, EC 5.4.99.2). Catalysed by methylmalonyl-CoA mutase: N234_21535.
10) Succinyl-CoA <=> Succinate. Reaction R00406. No gene is listed for this step.
11) Succinate <=> Fumarate. Reaction R02164 (sdhA, sdhB, N234_14925, N234_14920, N234_26040, N234_26025, N234_26030, N234_26035), as in step 6 of reaction sequence 5.
12) Fumarate <=> (S)-Malate. Reaction R01082 (N234_14400, N234_25245, fumC, N234_35890), as in step 7 of reaction sequence 5.
13) (S)-Malate <=> L-Malyl-CoA. Reaction R00406. No gene is listed for this step.
14) L-Malyl-CoA <=> Acetyl-CoA + Glyoxylate (R00473, EC 4.1.3.24). Catalysed by malyl-CoA/(S)-citramalyl-CoA lyase: N234_12055.
15) From the product of step 6: Propanoyl-CoA <=> L-erythro-3-Methylmalyl-CoA. Propanoyl-CoA + Glyoxylate <=> L-erythro-3-Methylmalyl-CoA (R00934, EC 4.1.3.24). Catalysed by malyl-CoA/(S)-citramalyl-CoA lyase: N234_12055.
16) L-erythro-3-Methylmalyl-CoA <=> 2-Methylfumaryl-CoA. L-erythro-3-Methylmalyl-CoA <=> 2-Methylfumaryl-CoA + H2O (R05076, EC 4.2.1.148). Catalysed by 2-methylfumaryl-CoA hydratase: N234_23790.
17) 2-Methylfumaryl-CoA <=> 3-Methylfumaryl-CoA. Reaction R09283. No gene is listed for this step.
18) 3-Methylfumaryl-CoA <=> (3S)-Citramalyl-CoA. 3-Methylfumaryl-CoA + H2O <=> (3S)-Citramalyl-CoA (R09282, EC 4.2.1.153). Catalysed by 3-methylfumaryl-CoA hydratase: N234_09420, N234_24295, N234_29230.
19) (3S)-Citramalyl-CoA <=> Acetyl-CoA + Pyruvate (R00237, EC 4.1.3.25). Catalysed by malyl-CoA/(S)-citramalyl-CoA lyase: N234_12055.

Reaction sequence 14 (genes listed for only part of it):
1) beta-D-Glucose 6-phosphate <=> D-Glucono-1,5-lactone 6-phosphate. Reaction R02736 (N234_01445, N234_28960, N234_34330), as in step 1 of reaction sequence 7. Alternatively: beta-D-Glucose 6-phosphate + NAD+ <=> D-Glucono-1,5-lactone 6-phosphate + NADH + H+ (R10907, EC 1.1.1.363). Catalysed by glucose-6-phosphate 1-dehydrogenase: N234_01445, N234_28960, N234_34330.
2) D-Glucono-1,5-lactone 6-phosphate <=> 6-Phospho-D-gluconate. Reaction R02035 (N234_34325, N234_33735), as in step 2 of reaction sequence 7.
3) 6-Phospho-D-gluconate <=> D-Ribulose 5-phosphate. Reaction R01528 or R10221. No gene is listed for this step.
4) D-Ribulose 5-phosphate <=> D-Xylulose 5-phosphate. Reaction R01529 (N234_18680, N234_28315), as in step 13 of reaction sequence 1.
5) From the product of step 3: D-Ribulose 5-phosphate <=> D-Ribose 5-phosphate. Reaction R01056 (N234_13585), as in step 12 of reaction sequence 1.
6) D-Ribose 5-phosphate + D-Xylulose 5-phosphate <=> Sedoheptulose 7-phosphate + D-Glyceraldehyde 3-phosphate. Reaction R01641 (N234_11295, N234_11300, N234_17890, N234_22850, N234_22855, N234_28300), as in step 11 of reaction sequence 1.
7) Sedoheptulose 7-phosphate + D-Glyceraldehyde 3-phosphate <=> D-Erythrose 4-phosphate + D-Fructose 6-phosphate. Reaction R08575 (N234_13590), as in step 9 of reaction sequence 1.
8) D-Erythrose 4-phosphate + D-Xylulose 5-phosphate <=> D-Fructose 6-phosphate + D-Glyceraldehyde 3-phosphate. Reaction R01067 (N234_11295, N234_11300, N234_17890, N234_22850, N234_22855, N234_28300), as in step 7 of reaction sequence 1.
9) D-Fructose 6-phosphate <=> alpha-D-Glucose 6-phosphate. alpha-D-Glucose 6-phosphate <=> D-Fructose 6-phosphate (R13199, EC 5.3.1.9). Catalysed by glucose-6-phosphate isomerase: N234_07495, N234_28965.
10) alpha-D-Glucose 6-phosphate <=> beta-D-Glucose 6-phosphate (R02739, EC 5.3.1.9). Catalysed by glucose-6-phosphate isomerase: N234_07495, N234_28965.

Reaction sequence 15 (genes listed for only part of it):
1) Oxaloacetate + Acetyl-CoA <=> Citrate. Citrate + CoA <=> Acetyl-CoA + H2O + Oxaloacetate (R00351, EC 2.3.3.1, 2.3.3.5). Catalysed by citrate synthase: gltA (N234_14900), N234_26305; 2-methylcitrate synthase: N234_11040, N234_14945.
2) Citrate <=> cis-Aconitate. Citrate <=> cis-Aconitate + H2O (R01325, EC 4.2.1.3). Catalysed by aconitate hydratase 2 / 2-methylisocitrate dehydratase: N234_24140; aconitate hydratase A / 2-methylisocitrate dehydratase: acnA.
3) cis-Aconitate <=> Isocitrate. Isocitrate <=> cis-Aconitate + H2O (R01900, EC 4.2.1.3). Catalysed by aconitate hydratase 2 / 2-methylisocitrate dehydratase: N234_24140; aconitate hydratase A / 2-methylisocitrate dehydratase: acnA.
4) Isocitrate <=> Oxalosuccinate. Isocitrate + NADP+ <=> Oxalosuccinate + NADPH + H+ (R01899, EC 1.1.1.42). Catalysed by isocitrate dehydrogenase: N234_17435, N234_31370.
5) Oxalosuccinate <=> 2-Oxoglutarate. Oxalosuccinate <=> 2-Oxoglutarate + CO2 (R00268, EC 1.1.1.42). Catalysed by isocitrate dehydrogenase: N234_17435, N234_31370.
6) 2-Oxoglutarate <=> L-Glutamate. L-Glutamate + NADP+ + H2O <=> 2-Oxoglutarate + Ammonia + NADPH + H+ (R00248, EC 1.4.1.13, 1.4.1.3, 1.4.1.4). Catalysed by glutamate dehydrogenase (NAD(P)+): N234_02270; glutamate dehydrogenase (NADP+): N234_31395; glutamate synthase (NADPH) large chain: N234_19250; glutamate synthase (NADPH) small chain: gltD (N234_19245).
7) L-Glutamate <=> L-threo-3-Methylaspartate. Reaction R00262. No gene is listed for this step.
8) L-threo-3-Methylaspartate <=> Mesaconate. Reaction R03696. No gene is listed for this step.
9) Mesaconate <=> 2-Methylfumaryl-CoA. Reaction R10904. No gene is listed for this step.
10) 2-Methylfumaryl-CoA <=> L-erythro-3-Methylmalyl-CoA. Reaction R05076 (N234_23790), as in step 16 of reaction sequence 13.
11) L-erythro-3-Methylmalyl-CoA <=> Glyoxylate. Reaction R00934 (N234_12055), as in step 15 of reaction sequence 13.
12) Glyoxylate + Acetyl-CoA <=> L-Malyl-CoA. Reaction R00473 (N234_12055), as in step 14 of reaction sequence 13.
13) L-Malyl-CoA <=> (S)-Malate. Reaction R10612. No gene is listed for this step.
14) (S)-Malate <=> Oxaloacetate. Reaction R00342 (N234_14935), as in step 8 of reaction sequence 5.

Reaction sequence 16 (genes listed for only part of it):
1) Acetyl-CoA <=> Pyruvate. Reaction R01196 or R10866. No gene is listed for this step.
2) Pyruvate <=> Phosphoenolpyruvate. ATP + Pyruvate + H2O <=> AMP + Phosphoenolpyruvate + Orthophosphate (R00199, EC 2.7.9.2). Catalysed by pyruvate, water dikinase: N234_08640, N234_11375.
3) Phosphoenolpyruvate <=> Oxaloacetate. Orthophosphate + Oxaloacetate <=> H2O + Phosphoenolpyruvate + CO2 (R00345, EC 4.1.1.31). Catalysed by phosphoenolpyruvate carboxylase: N234_16750.
* Alternative to steps 2-3: Pyruvate <=> Oxaloacetate. ATP + Pyruvate + HCO3- <=> ADP + Orthophosphate + Oxaloacetate (R00344, EC 6.4.1.1). Catalysed by pyruvate carboxylase: N234_29240, N234_30500.
4) Oxaloacetate <=> (S)-Malate. Reaction R00342 (N234_14935), as in step 8 of reaction sequence 5.
5) (S)-Malate <=> Fumarate. Reaction R01082 (N234_14400, N234_25245, fumC, N234_35890), as in step 7 of reaction sequence 5.
6) Fumarate <=> Succinate. Reaction R02164 (sdhA, sdhB, N234_14925, N234_14920, N234_26040, N234_26025, N234_26030, N234_26035), as in step 6 of reaction sequence 5.
7) Succinate <=> Succinyl-CoA. ATP + Succinate + CoA <=> ADP + Orthophosphate + Succinyl-CoA (R00405, EC 6.2.1.5). Catalysed by succinyl-CoA synthetase alpha subunit: N234_02700; succinyl-CoA synthetase beta subunit: sucC (N234_02695).
8) Succinyl-CoA <=> 2-Oxoglutarate. Reaction R01197. No gene is listed for this step.
9) 2-Oxoglutarate <=> Isocitrate. Isocitrate + NADP+ <=> 2-Oxoglutarate + CO2 + NADPH + H+ (R00267, EC 1.1.1.42). Catalysed by isocitrate dehydrogenase: N234_17435, N234_31370.
10) Isocitrate <=> cis-Aconitate. Reaction R01900 (N234_24140, acnA), as in step 3 of reaction sequence 15.
11) cis-Aconitate <=> Citrate. Reaction R01325 (N234_24140, acnA), as in step 2 of reaction sequence 15.
12) Citrate <=> (3S)-Citryl-CoA. Reaction R01322. No gene is listed for this step.
13) (3S)-Citryl-CoA <=> Oxaloacetate + Acetyl-CoA. Reaction R00354. No gene is listed for this step.

Reaction sequence 17:
1) Glycine <=> L-Serine. 5,10-Methylenetetrahydrofolate + Glycine + H2O <=> Tetrahydrofolate + L-Serine (R00945, EC 2.1.2.1). Catalysed by glycine hydroxymethyltransferase: N234_16050.

The pathway described above: Microbial metabolism in diverse environments - Ralstonia pickettii DTP0602
KEGG pathway rpj01120
Class: Pathway map
